iPneu (maureencarey/paradigm): Lipopolysaccharide Biosynthesis / Recycling
Organism: an organism or community that the file does not name
17 reactions.
The model file names no subsystems; reactions are grouped by the subsystem or pathway that their identifiers have in BiGG, VMH, KEGG or MetaCyc, so a group may be only a fragment of its pathway.

1. D-glycero-D-manno-hepose 1-phosphate adenyltransferase, EC 2.7.7.70
   ATP + D-Glycero-D-manno-heptose 1-phosphate + H+ → ADP-D-glycero-D-manno-heptose + Diphosphate  (cytoplasm)

2. D-glycero-D-manno-heptose 7-phosphate kinase
   ATP + D-Glycero-D-manno-heptose 7-phosphate → ADP + D-Glycero-D-manno-heptose 1,7-bisphosphate + H+  (cytoplasm)

3. Phosphoethanolamine lipid IVa transport via vector periplasm to extracellular
   Periplasmic lipid A binding protein + 1' Phosphoethanolamin lipidIVa → 1' Phosphoethanolamin lipidIVa  (extracellular)

4. Phosphoethanolamine lipid A transport via ABC system (periplasm to extracellular)
   ATP [cytoplasm] + Phosphoethanolamine KDO(2)-lipid (A) [extracellular] + H2O [cytoplasm] → ADP [cytoplasm] + Phosphoethanolamine KDO(2)-lipid (A) [cytoplasm] + H+ [cytoplasm] + Phosphate [cytoplasm]

5. KDO(2)-lipid IV A transport via ABC system (periplasm to extracellular)
   ATP [cytoplasm] + H2O [cytoplasm] + KDO(2)-lipid IV(A) [extracellular] → ADP [cytoplasm] + H+ [cytoplasm] + KDO(2)-lipid IV(A) [cytoplasm] + Phosphate [cytoplasm]

6. Arabinose modified core oligosaccharide lipid A transport via ABC system (periplasm to extracellular)
   4-Amino-4-deoxy-L-arabinose modified core oligosaccharide lipid A [extracellular] + ATP [cytoplasm] + H2O [cytoplasm] → 4-Amino-4-deoxy-L-arabinose modified core oligosaccharide lipid A [cytoplasm] + ADP [cytoplasm] + H+ [cytoplasm] + Phosphate [cytoplasm]

7. Enterobacterial common antigen (x4) core oligosaccharide lipid A transport via ABC system (periplasm to extracellular)
   ATP [cytoplasm] + (enterobacterial common antigen)x4 core oligosaccharide lipid A [extracellular] + H2O [cytoplasm] → ADP [cytoplasm] + (enterobacterial common antigen)x4 core oligosaccharide lipid A [cytoplasm] + H+ [cytoplasm] + Phosphate [cytoplasm]

8. Geobacter metallireucens modelified lipid A transport via ABC system (periplasm)
   ATP [cytoplasm] + H2O [cytoplasm] + Heptosyl-glucosyl-heptosyl-heptosyl-kdo2-lipidA [cytoplasm] → ADP [cytoplasm] + H+ [cytoplasm] + Heptosyl-glucosyl-heptosyl-heptosyl-kdo2-lipidA [extracellular] + Phosphate [cytoplasm]

9. Geobacter metallireucens modelified lipid A transport via ABC system (periplasm)
   ATP [cytoplasm] + H2O [cytoplasm] + Heptosyl-glucosyl-heptosyl-heptosyl-kdo2-lipidA (glucosediamine) [cytoplasm] → ADP [cytoplasm] + H+ [cytoplasm] + Heptosyl-glucosyl-heptosyl-heptosyl-kdo2-lipidA (glucosediamine) [extracellular] + Phosphate [cytoplasm]

10. O16 antigen (x4) core oligosaccharide lipid A transport via ABC system (periplasm to extracellular)
   ATP [cytoplasm] + H2O [cytoplasm] + (O16 antigen)x4 core oligosaccharide lipid A [extracellular] → ADP [cytoplasm] + H+ [cytoplasm] + (O16 antigen)x4 core oligosaccharide lipid A [cytoplasm] + Phosphate [cytoplasm]

11. Core oligosaccharide lipid A diphosphate transport via ABC system (periplasm to extracellular)
   ATP [cytoplasm] + Core oligosaccharide lipid A diphosphate [extracellular] + H2O [cytoplasm] → ADP [cytoplasm] + Core oligosaccharide lipid A diphosphate [cytoplasm] + H+ [cytoplasm] + Phosphate [cytoplasm]

12. Lipid A transport via ABC system (periplasm to extracellular)
   ATP [cytoplasm] + H2O [cytoplasm] + KDO(2)-lipid (A) [extracellular] → ADP [cytoplasm] + H+ [cytoplasm] + KDO(2)-lipid (A) [cytoplasm] + Phosphate [cytoplasm]

13. Lipid A transport via ABC system (periplasm)
   ATP [cytoplasm] + H2O [cytoplasm] + KDO(2)-lipid (A) [cytoplasm] → ADP [cytoplasm] + H+ [cytoplasm] + KDO(2)-lipid (A) [extracellular] + Phosphate [cytoplasm]

14. Lipid (cold) A transport via ABC system (periplasm)
   ATP [cytoplasm] + H2O [cytoplasm] + Cold adapted KDO(2)-lipid (A) [cytoplasm] → ADP [cytoplasm] + H+ [cytoplasm] + Cold adapted KDO(2)-lipid (A) [extracellular] + Phosphate [cytoplasm]

15. Cold lipid A transport via ABC system (periplasm to extracellular)
   ATP [cytoplasm] + H2O [cytoplasm] + Cold adapted KDO(2)-lipid (A) [extracellular] → ADP [cytoplasm] + H+ [cytoplasm] + Cold adapted KDO(2)-lipid (A) [cytoplasm] + Phosphate [cytoplasm]

16. Core oligosaccharide lipid A transport via ABC system (periplasm)
   ATP [cytoplasm] + Core oligosaccharide lipid A [cytoplasm] + H2O [cytoplasm] → ADP [cytoplasm] + Core oligosaccharide lipid A [extracellular] + H+ [cytoplasm] + Phosphate [cytoplasm]

17. Core oligosaccharide lipid A transport via ABC system (periplasm to extracellular)
   ATP [cytoplasm] + Core oligosaccharide lipid A [extracellular] + H2O [cytoplasm] → ADP [cytoplasm] + Core oligosaccharide lipid A [cytoplasm] + H+ [cytoplasm] + Phosphate [cytoplasm]